Path2Models BMID000000141260: Caprolactam degradation
Organism: Methylocella silvestris (strain BL2 / DSM 15510 / NCIMB 13906)
3 reactions and 5 genes.
The model assigns no subsystems; reactions are grouped by the KEGG pathway of their KEGG reaction, so a group may be only a fragment of its pathway. Arrows are two-way because the pipeline did not curate directions.

reaction | equation | compartment | EC | gene rule | PMID
MNXR60329_i: (3S)-3-hydroxyacyl-CoA hydro-lyase | H2O + 2,3-didehydroadipoyl-CoA <=> 3-hydroxyadipyl-CoA | intracellular | 4.2.1.17 | Msil_0903 or Msil_1395 | -
MNXR60328_i: (S)-3-hydroxyacyl-CoA:NAD+ oxidoreductase | H(+) + NADH(2-) + 3-oxoadipyl-CoA(5-) <=> 3-hydroxyadipyl-CoA + NAD(+) | intracellular | 1.1.1.157, 1.1.1.35 | Msil_1012 or Msil_1395 or MetaCyc_GCND_1771_MONOMER | -
MNXR6902_i: cyclohexanol:NAD+ oxidoreductase | H(+) + NADH(2-) + cyclohexanone <=> cyclohexanol + NAD(+) | intracellular | 1.1.1.1, 1.1.1.163, 1.1.1.243, 1.1.1.245, 1.1.1.90 | Msil_3430 | -